Methionine Metabolism in an organism or community that the file does not name
Subsystem of GCF_001421905 (apachecolab/GEM-Generation-Pipeline), a genome-scale metabolic model of an organism or community that the file does not name. It holds 18 reactions and 21 genes.
The model file names no subsystems; reactions are grouped by the subsystem or pathway that their identifiers have in BiGG, VMH, KEGG or MetaCyc, so a group may be only a fragment of its pathway.

1. Homoserine O trans acetylase (HSERTA), EC 2.3.1.31
   Acetyl-CoA + L-Homoserine -> O Acetyl L homoserine + CoA  (cytosol)
   Genes: WP_056141840.1 and WP_056141843.1

2. O acetylhomoserine  thiol  lyase (AHSERL2), EC 2.5.1.49
   O Acetyl L homoserine + Hydrogen sulfide -> Acetate + H+ + L-Homocysteine  (cytosol)
   Genes: WP_056138928.1 or WP_056140335.1

3. Adenosylhomocysteinase (AHCi), EC 3.3.1.1
   S-Adenosyl-L-homocysteine + H2O <-> Adenosine + L-Homocysteine  (cytosol)
   Genes: WP_056146710.1

4. Cystathionine beta synthase (CYSTS), EC 4.2.1.22
   L-Homocysteine + L-Serine -> L-Cystathionine + H2O  (cytosol)
   Genes: WP_056148475.1

5. Cystathionine g lyase (CYSTGL), EC 4.4.1.1
   L-Cystathionine + H2O -> 2-Oxobutanoate + L-Cysteine + Ammonium  (cytosol)
   Genes: WP_056148477.1

6. O-succinylhomoserine lyase (L-cysteine) (SHSL1), EC 2.5.1.48
   L-Cysteine + O-Succinyl-L-homoserine -> L-Cystathionine + H+ + Succinate  (cytosol)
   Genes: WP_056140335.1

7. Cystathionine b-lyase (CYSTL), EC 4.4.1.8
   L-Cystathionine + H2O -> L-Homocysteine + Ammonium + Pyruvate  (cytosol)
   Genes: WP_056148312.1

8. Homocysteine S-methyltransferase (HCYSMT), EC 2.1.1.10
   S-Adenosyl-L-methionine + L-Homocysteine -> S-Adenosyl-L-homocysteine + H+ + L-Methionine  (cytosol)
   Genes: WP_056137629.1

9. S-adenosylhomocysteine nucleosidase (AHCYSNS), EC 3.2.2.9
   S-Adenosyl-L-homocysteine + H2O -> Adenine + S-Ribosyl-L-homocysteine  (cytosol)
   Genes: WP_056142671.1

10. Cytosine 5 methyltransferase (CYTOM), EC 2.1.1.37
   S-Adenosyl-L-methionine + Cytosine <-> 5-Methylcytosine + S-Adenosyl-L-homocysteine + H+  (cytosol)

11. Methionine adenosyltransferase (METAT), EC 2.5.1.6
   ATP + H2O + L-Methionine -> S-Adenosyl-L-methionine + Phosphate + Diphosphate  (cytosol)
   Genes: WP_019924733.1

12. Methionine oxidation (spontaneous) (METOX1s)
   Hydrogen peroxide + L-Methionine -> H2O + L-Methionine Sulfoxide  (cytosol)
   Genes: none (spontaneous)

13. L-methionine-S-oxide reductase (METSOXR1), EC 1.8.4.13, 1.8.4.14
   L-Methionine Sulfoxide + Reduced thioredoxin -> H2O + L-Methionine + Oxidized thioredoxin  (cytosol)
   Genes: WP_019923242.1 or WP_056137975.1 or WP_200931083.1 or (WP_019923242.1 and WP_056137975.1) or (WP_019923242.1 and WP_193333407.1) or (WP_056137750.1 and WP_056137975.1) or (WP_056137750.1 and WP_193333407.1) or (WP_056137975.1 and WP_200931076.1) or (WP_193333407.1 and WP_200931076.1)

14. Methionine oxidation 2 (spontaneous) (METOX2s)
   Hydrogen peroxide + L-Methionine -> H2O + L-methionine-R-sulfoxide  (cytosol)
   Genes: none (spontaneous)

15. L-methionine-R-sulfoxide reductase (METSOXR2), EC 1.8.4.14
   L-methionine-R-sulfoxide + Reduced thioredoxin -> H2O + L-Methionine + Oxidized thioredoxin  (cytosol)
   Genes: WP_019921027.1 or WP_019923242.1 or WP_056137975.1 or WP_193333407.1 or (WP_019921027.1 and WP_019923242.1) or (WP_019923242.1 and WP_056137975.1) or (WP_019923242.1 and WP_193333407.1) or (WP_056137750.1 and WP_056137975.1) or (WP_056137750.1 and WP_193333407.1) or (WP_056137975.1 and WP_200931076.1) or (WP_193333407.1 and WP_200931076.1)

16. MS_1
   L-Homocysteine + 5 Methyltetrahydropteroyltri L glutamate C25H36N8O12 <-> Tetrahydropteroyltri L glutamate C24H34N8O12 + L-Methionine  (cytosol)
   Genes: WP_019920551.1

17. Methionine synthase (METS), EC 2.1.1.13
   5-Methyltetrahydrofolate + L-Homocysteine -> H+ + L-Methionine + 5,6,7,8-Tetrahydrofolate  (cytosol)
   Genes: WP_082488876.1 or WP_229205029.1

18. O-succinylhomoserine lyase (H2S) (SHSL2r), EC 2.5.1.-, 2.5.1.48
   Hydrogen sulfide + O-Succinyl-L-homoserine <-> H+ + L-Homocysteine + Succinate  (cytosol)
   Genes: WP_056138928.1